One subsystem of SRR9205994.asm1 (Gibbons-Lab/2021_microbiome_course_data), a genome-scale metabolic model of an organism or community that the file does not name: 3 reactions and 3 genes.
The model file names no subsystems; reactions are grouped by the subsystem or pathway that their identifiers have in BiGG, VMH, KEGG or MetaCyc, so a group may be only a fragment of its pathway.

reaction | equation | compartment | EC | gene rule | PMID
Potassium transport out via proton antiport | H+ [extracellular space] + Potassium [cytosol] → H+ [cytosol] + Potassium [extracellular space] | several | - | k141_111_119 | -
Nitrite transport, extracellular | Nitrite [cytosol] ⇌ Nitrite [extracellular space] | several | - | - | -
Cation Diffusion Facilitator (Cdf) Tcdb:2.A.4.2.3 | Zinc [extracellular space] → Zinc [cytosol] | several | - | k141_111_243 or k141_37_139 | -

Subsystem: Channel-type facilitator